Histidine metabolism in Mycobacterium canettii CIPT 140070008
Subsystem of Path2Models BMID000000142729, a genome-scale metabolic model of Mycobacterium canettii CIPT 140070008. It holds 11 reactions and 13 genes.
The model assigns no subsystems; reactions are grouped by the KEGG pathway of their KEGG reaction, so a group may be only a fragment of its pathway. Arrows are two-way because the pipeline did not curate directions.

1. N-Methylhistamine:oxygen oxidoreductase (deaminating) (copper-containing), EC 1.4.3.4
   H2O + N(tele)-methylhistaminium + dioxygen <-> NH4(+) + hydrogen peroxide + 1-methylimidazole-4-acetaldehyde  (intracellular)
   Genes: BN43_60157

2. 1-(5-phospho-D-ribosyl)-ATP:diphosphate phospho-alpha-D-ribosyl-transferase, EC 2.4.2.17
   ATP + 5-phosphoribosyl diphosphate <-> diphosphate(3-) + 1-(5-phospho-D-ribosyl)-ATP  (intracellular)
   Genes: BN43_31337

3. Phosphoribosyl-ATP pyrophosphohydrolase, EC 3.6.1.31
   H(+) + diphosphate(3-) + 1-(5-phosphoribosyl)-5'-AMP <-> 1-(5-phospho-D-ribosyl)-ATP + H2O  (intracellular)
   Genes: BN43_31338

4. 5-Amino-2-oxopentanoate:2-oxoglutarate aminotransferase, EC 2.6.1.9
   3-(imidazol-4-yl)-2-oxopropyl phosphate(2-) + L-glutamate <-> L-histidinol phosphate(1-) + 2-oxoglutarate  (intracellular)
   Genes: BN43_30715 or BN43_31470 or BN43_90283

5. L-Histidinol-phosphate phosphohydrolase, EC 3.1.3.15
   L-histidinol(1+) + phosphate <-> L-histidinol phosphate(1-) + H2O  (intracellular)
   Genes: BN43_60123

6. D-erythro-1-(Imidazol-4-yl)glycerol 3-phosphate hydro-lyase, EC 4.2.1.19
   3-(imidazol-4-yl)-2-oxopropyl phosphate(2-) + H2O <-> D-erythro-1-(imidazol-4-yl)glycerol 3-phosphate(2-)  (intracellular)
   Genes: BN43_30716

7. R04558, EC 2.4.2.-, 4.1.3.-
   H(+) + D-erythro-1-(imidazol-4-yl)glycerol 3-phosphate(2-) + 5-amino-1-(5-phospho-D-ribosyl)imidazole-4-carboxamide(2-) + L-glutamate <-> 5-[(5-phospho-1-deoxy-D-ribulos-1-ylimino)methylamino]-1-(5-phospho-D-ribosyl)imidazole-4-carboxamide + L-glutamine zwitterion  (intracellular)
   Genes: BN43_30720 or BN43_30717

8. N-(5'-Phospho-D-ribosylformimino)-5-amino-1- (5''-phospho-D-ribosyl)-4-imidazolecarboxamide ketol-isomerase, EC 5.3.1.16
   1-(5-phospho-D-ribosyl)-5-[(5-phospho-D-ribosylamino)methylideneamino]imidazole-4-carboxamide(4-) <-> 5-[(5-phospho-1-deoxy-D-ribulos-1-ylimino)methylamino]-1-(5-phospho-D-ribosyl)imidazole-4-carboxamide  (intracellular)
   Genes: BN43_30718

9. 1-(5-phospho-D-ribosyl)-AMP 1,6-hydrolase, EC 3.5.4.19
   1-(5-phospho-D-ribosyl)-5-[(5-phospho-D-ribosylamino)methylideneamino]imidazole-4-carboxamide(4-) <-> 1-(5-phosphoribosyl)-5'-AMP + H2O  (intracellular)
   Genes: BN43_30721

10. L-histidinal:NAD+ oxidoreductase, EC 1.1.1.23
   H2O + L-histidinal + NAD(+) <-> 2 H(+) + NADH(2-) + L-histidine zwitterion  (intracellular)
   Genes: BN43_30714

11. L-Histidinol:NAD+ oxidoreductase, EC 1.1.1.23
   H(+) + NADH(2-) + L-histidinal <-> L-histidinol(1+) + NAD(+)  (intracellular)
   Genes: BN43_30714

Genes: BN43_60157, BN43_31337, BN43_30714, BN43_60123, BN43_30715, BN43_31470, BN43_90283, BN43_30716, BN43_30718, BN43_30721, BN43_31338, BN43_30720, BN43_30717